Organism: Haemophilus influenzae 86-028NP
Category: Metabolite Pathway / Metabolic
Propagated by homology from SMP0001898

## Summary
Cobinamide is incorporated from the extracellular space through a transport system into the cytosol. Once inside the cytosol, cobinamide interacts with ATP through a cobinamide adenosyl transferase resulting in the release of a triphosphate and an adenosylcobinamide. The latter compound is then phosphorylated through an ATP-dependent cobinamide kinase resulting in the release of ADP, a hydrogen ion and adenosyl-cobinamide phosphate. This last compound then interacts with GTP and a hydrogen ion through a cobinamide-P guanylyltransferase resulting in the release of a pyrophosphate and an adenosylcobinamide-GDP. A dimethylbenzimidazole interacts with a nicotinate D-ribonucleotide through a nicotinate-nucleotide dimethylbenzumidazole phosphoribosyltransferase resulting in the release of a nicotinate, a hydrogen ion and an alpha-ribazole 5' phosphate. The adenosylcobinamide-GDP and the alpha-ribazole 5' phosphate interact together through a cobalamin 5' phosphate synthase resulting in the release of a hydrogen ion, a GMP and Adenosylcobalamin 5'-phosphate. The latter compound then interacts with a water molecule through an adenosylcbalamin 5' phosphate phosphatase resulting in the release of a phosphate and a coenzyme B12. Likewise a cobalamin molecule can interact with ATP through a cobalamin adenosyltransferase resulting in the release of a triphosphate and a coenzyme B12

Pathway: Adenosylcobalamin Salvage from Cobinamide (SMP0465048)